Model Exported from COBRA Toolbox (emilpaulitz/PCM): HCN detoxification
Organism: an organism or community that the file does not name
4 reactions.

- H2O, water + 3-Cyano-L-alanine + 0.448082 prot_standard => L-Asparagine in the chloroplast. L-asparagine hydro-lyase (3-cyanoalanine-forming) (EC 3.5.5.4, 4.2.1.65), no gene assigned. Evidence and GPR from Uniprot or BRENDA
- Cysteine + Hydrogen cyanide + 0.448082 prot_standard => H+, proton + 3-Cyano-L-alanine + Hydrosulfide in the chloroplast. L-cysteine hydrogen-sulfide-lyase (adding HCN) (EC 4.4.1.9), no gene assigned. Evidence and GPR from Uniprot or BRENDA
- H+, proton + 3-Cyano-L-alanine + Hydrosulfide + 0.448082 prot_standard => Cysteine + Hydrogen cyanide in the chloroplast. L-cysteine hydrogen-sulfide-lyase (adding HCN) (reversible) (EC 4.4.1.9), no gene assigned. Evidence and GPR from Uniprot or BRENDA
Boundary reactions, chloroplast, leaves the system: Hydrogen cyanide.